Organism: Saccharomyces cerevisiae
Category: Metabolic

## Summary
The biosynthesis of cardiolipin (CL) begins in the endoplasmic reticulum. Glycerone phosphate interacts with an NADPH resulting in the release of NADP and glycerol 3-phosphate. Glycerol 3-phosphate reacts with glycerol-3-phosphate O-acyltransferase resulting in the release of 1-acyl-sn-glycerol 3-phosphate (lysophosphatidic acid or LysoPA). The resulting compound reacts with an acyl-CoA via lysophosphatidate acyltransferase, resulting in the release of a phosphatidic acid (PA or 1,2-diacyl-sn-glycerol 3-phosphate). Phosphatidic acid is transported to the mitochondrial outer membrane. Once in, it gets transported into the mitochondrial inner membrane. The phosphatidic acid reacts with cytidine triphosphate through a phosphatidate cytidyltransferase resulting in the release of a CDP-diacylglycerol (CDP-DG). The resulting compound reacts with a glycerol 3-phosphate through a CDP-diacylglycerol-glycerol-3-phosphate 3-phosphatidyltransferase resulting in the release of cytidine monophosphate and phosphatidylglycerophosphate (PGP). PGP reacts with phosphatidylglycerophosphatase GEP4 resulting in the release of phosphatidylglycerol (PG). PG reacts with a CDP-DG through a cardiolipin synthase resulting in the release of CL and cytidine monophosphate. Cardiolipin remodelling begins with the removal of an acyl chain to form 1-monolysocardiolipin (1-MLCL) via the lipase Cld1p. This is followed by the enzyme Taz1p transferring an acyl chain from a phospholipid (e.g. phosphatidylcholine) to reform cardiolipin.

## Reactions and transport
1. Hydrogen Ion + Glycerone phosphate + NADPH => NADP + Glycerol 3-phosphate
2. (2E)-Hexadecenoyl-CoA + Glycerol 3-phosphate => Coenzyme A + 1-palmitoylglycerol 3-phosphate; catalyst: Glycerol-3-phosphate O-acyltransferase (GPT2, SCT1)
3. Palmityl-CoA + 1-palmitoylglycerol 3-phosphate => Coenzyme A + PA(14:1(9Z)/16:1(9Z)); catalyst: oleoyl-CoA: lysophosphatidate acyltransferase (LOA1, ALE1, TGL4, SLC1, TGL5)
4. Transport: PA(14:1(9Z)/16:1(9Z)) [Mitochondrial Outer Membrane] => PA(14:1(9Z)/16:1(9Z)) [Inner Membrane]; transporter: Ups1/Mdm35p heterodimer (UPS1, MDM35)
5. Transport: PA(14:1(9Z)/16:1(9Z)) [Endoplasmic Reticulum] => PA(14:1(9Z)/16:1(9Z)) [Mitochondrial Outer Membrane]; transporter: ERMES COMPLEX (MMM1, MDM12, MDM10, MDM34)
6. PA(14:1(9Z)/16:1(9Z)) + Cytidine triphosphate + Hydrogen Ion => CDP-DG(14:1(9Z)/16:1(9Z)) + Pyrophosphate; catalyst: Phosphatidate cytidylyltransferase (CDS1, TAM41); EC 2.7.7.41
7. CDP-DG(14:1(9Z)/16:1(9Z)) + Glycerol 3-phosphate => PGP(14:1(9Z)/16:1(9Z)) + Cytidine monophosphate + Hydrogen Ion; catalyst: CDP-diacylglycerol--glycerol-3-phosphate 3-phosphatidyltransferase (PGS1); EC 2.7.8.5
8. PGP(14:1(9Z)/16:1(9Z)) + Water => PG(14:1(9Z)/16:1(9Z)) + Phosphate; catalyst: Phosphatidylglycerophosphatase GEP4, mitochondrial (GEP4); EC 3.1.3.27
9. PG(14:1(9Z)/16:1(9Z)) + CDP-DG(16:0/16:0) => Cytidine monophosphate + Hydrogen Ion + CL(14:1(9Z)/16:1(9Z)/18:0/22:1(11Z)); catalyst: Cardiolipin synthase (CMP-forming) (CRD1); EC 2.7.8.41
10. CL(14:1(9Z)/16:1(9Z)/18:0/22:1(11Z)) => CL(14:1(9Z)/16:1(9Z)/18:0/22:1(11Z)) (the change is not specified)
11. CL(14:1(9Z)/16:1(9Z)/18:0/22:1(11Z)) => 1-MLCL(0:0/16:0/16:0/16:0); catalyst: lipase Cldp1 (CENPK1137D_3078)
12. 1-MLCL(0:0/16:0/16:0/16:0) => 2-MLCL(16:0/16:0/16:0/0:0)
13. 2-MLCL(16:0/16:0/16:0/0:0) => 2-MLCL(16:0/16:0/16:0/0:0) (the change is not specified)
14. 2-MLCL(16:0/16:0/16:0/0:0) => CL(14:1(9Z)/16:1(9Z)/18:0/22:1(11Z)); catalyst: transacylase Taz1p (CENPK1137D_1833)

## Proteins
Glycerol-3-phosphate O-acyltransferase 2 (GPT2, P36148); Glycerol-3-phosphate O-acyltransferase 1 (SCT1, P32784); acyl-CoA:lyso-phospholipid acyltransferase (ALE1, Q08548); Probable 1-acyl-sn-glycerol-3-phosphate acyltransferase (SLC1, P33333); Lipase 4 (TGL4, P36165); Lysophosphatidic acid:oleoyl-CoA acyltransferase 1 (LOA1, Q06508); Lipase 5 (TGL5, Q12043); CDP-diacylglycerol--glycerol-3-phosphate 3-phosphatidyltransferase (PGS1, P25578); Phosphatidate cytidylyltransferase, mitochondrial (TAM41, P53230); Phosphatidylglycerophosphatase GEP4, mitochondrial (GEP4, P38812); Protein UPS1, mitochondrial (UPS1, Q05776); Mitochondrial distribution and morphology protein 34 (MDM34, P53083); Phosphatidate cytidylyltransferase (CDS1, P38221); Mitochondrial distribution and morphology protein 35 (MDM35, O60200); Maintenance of mitochondrial morphology protein 1 (MMM1, P41800); Mitochondrial distribution and morphology protein 10 (MDM10, P18409); Mitochondrial distribution and morphology protein 12 (MDM12, Q92328); Cardiolipin synthase (CMP-forming) (CRD1, Q07560); lipase Cldp1 (CENPK1137D_3078, N1P9W4); transacylase Taz1p (CENPK1137D_1833, N1NWI7)

## Metabolites
(2E)-Hexadecenoyl-CoA; 1-MLCL(0:0/16:0/16:0/16:0); 1-palmitoylglycerol 3-phosphate; 2-MLCL(16:0/16:0/16:0/0:0); CDP-DG(14:1(9Z)/16:1(9Z)); CDP-DG(16:0/16:0); CL(14:1(9Z)/16:1(9Z)/18:0/22:1(11Z)); Coenzyme A; Cytidine monophosphate; Cytidine triphosphate; Glycerol 3-phosphate; Glycerone phosphate; Hydrogen Ion; NADP; NADPH; PA(14:1(9Z)/16:1(9Z)); PG(14:1(9Z)/16:1(9Z)); PGP(14:1(9Z)/16:1(9Z)); Palmityl-CoA; Phosphate; Pyrophosphate; Water

Pathway: Cardiolipin Biosynthesis CL(14:1(9Z)/16:1(9Z)/18:0/22:1(11Z)) (SMP0010366, PW011224)